# Fatty acid metabolism - Francisella tularensis subsp. tularensis SCHU S4
KEGG pathway ftu01212
Organism: Francisella tularensis subsp. tularensis SCHU S4 (Prokaryotes > Bacteria > other Gammaproteobacteria > Francisella)
Derived from the reference map by orthology, which does not show that the pathway is active here.
Class: Pathway map

Fatty acid biosynthesis, elongation (module M00083, complete in this genome)
(1) Acetyl-[acyl-carrier protein] + Malonyl-[acyl-carrier protein] => Acetoacetyl-[acp]. Acetyl-[acyl-carrier protein] + Malonyl-[acyl-carrier protein] <=> Acetoacetyl-[acp] + CO2 + Acyl-carrier protein (R04355, EC 2.3.1.179). Catalysed by 3-oxoacyl-[acyl-carrier-protein] synthase II: fabF (FTT_1377).
(2) Acetoacetyl-[acp] => (3R)-3-Hydroxybutanoyl-[acyl-carrier protein]. (3R)-3-Hydroxybutanoyl-[acyl-carrier protein] + NADP+ <=> Acetoacetyl-[acp] + NADPH + H+ (R04533, EC 1.1.1.100). Catalysed by 3-oxoacyl-[acyl-carrier protein] reductase: fabG (FTT_1375).
(3) (3R)-3-Hydroxybutanoyl-[acyl-carrier protein] => But-2-enoyl-[acyl-carrier protein]. (3R)-3-Hydroxybutanoyl-[acyl-carrier protein] <=> But-2-enoyl-[acyl-carrier protein] + H2O (R04428, EC 4.2.1.59). Catalysed by 3-hydroxyacyl-[acyl-carrier-protein] dehydratase: fabZ (FTT_1570c).
(4) But-2-enoyl-[acyl-carrier protein] => Butyryl-[acp]. Butyryl-[acp] + NAD+ <=> But-2-enoyl-[acyl-carrier protein] + NADH + H+ (R04429, EC 1.3.1.9). Catalysed by enoyl-[acyl-carrier protein] reductase I: fabI (FTT_0782). Alternatively: Butyryl-[acp] + NADP+ <=> But-2-enoyl-[acyl-carrier protein] + NADPH + H+ (R04430, EC 1.3.1.10). Catalysed by enoyl-[acyl-carrier protein] reductase I: fabI.
(5) Butyryl-[acp] + Malonyl-[acyl-carrier protein] => 3-Oxohexanoyl-[acp]. Butyryl-[acp] + Malonyl-[acyl-carrier protein] <=> 3-Oxohexanoyl-[acp] + CO2 + Acyl-carrier protein (R04952, EC 2.3.1.179). Catalysed by 3-oxoacyl-[acyl-carrier-protein] synthase II: fabF.
(6) 3-Oxohexanoyl-[acp] => (3R)-3-Hydroxyhexanoyl-[acyl-carrier protein]. (3R)-3-Hydroxyhexanoyl-[acyl-carrier protein] + NADP+ <=> 3-Oxohexanoyl-[acp] + NADPH + H+ (R04953, EC 1.1.1.100). Catalysed by 3-oxoacyl-[acyl-carrier protein] reductase: fabG.
(7) (3R)-3-Hydroxyhexanoyl-[acyl-carrier protein] => trans-Hex-2-enoyl-[acp]. (3R)-3-Hydroxyhexanoyl-[acyl-carrier protein] <=> trans-Hex-2-enoyl-[acp] + H2O (R04954, EC 4.2.1.59). Catalysed by 3-hydroxyacyl-[acyl-carrier-protein] dehydratase: fabZ.
(8) trans-Hex-2-enoyl-[acp] => Hexanoyl-[acp]. Hexanoyl-[acp] + NAD+ <=> trans-Hex-2-enoyl-[acp] + NADH + H+ (R04955, EC 1.3.1.9). Catalysed by enoyl-[acyl-carrier protein] reductase I: fabI. Alternatively: Hexanoyl-[acp] + NADP+ <=> trans-Hex-2-enoyl-[acp] + NADPH + H+ (R04956, EC 1.3.1.10). Catalysed by enoyl-[acyl-carrier protein] reductase I: fabI.
(9) Hexanoyl-[acp] + Malonyl-[acyl-carrier protein] => 3-Oxooctanoyl-[acp]. Hexanoyl-[acp] + Malonyl-[acyl-carrier protein] <=> 3-Oxooctanoyl-[acp] + CO2 + Acyl-carrier protein (R04957, EC 2.3.1.179). Catalysed by 3-oxoacyl-[acyl-carrier-protein] synthase II: fabF.
(10) 3-Oxooctanoyl-[acp] => (3R)-3-Hydroxyoctanoyl-[acyl-carrier protein]. (3R)-3-Hydroxyoctanoyl-[acyl-carrier protein] + NADP+ <=> 3-Oxooctanoyl-[acp] + NADPH + H+ (R04536, EC 1.1.1.100). Catalysed by 3-oxoacyl-[acyl-carrier protein] reductase: fabG.
(11) (3R)-3-Hydroxyoctanoyl-[acyl-carrier protein] => trans-Oct-2-enoyl-[acp]. (3R)-3-Hydroxyoctanoyl-[acyl-carrier protein] <=> trans-Oct-2-enoyl-[acp] + H2O (R04537, EC 4.2.1.59). Catalysed by 3-hydroxyacyl-[acyl-carrier-protein] dehydratase: fabZ.
(12) trans-Oct-2-enoyl-[acp] => Octanoyl-[acp]. Octanoyl-[acp] + NAD+ <=> trans-Oct-2-enoyl-[acp] + NADH + H+ (R04958, EC 1.3.1.9). Catalysed by enoyl-[acyl-carrier protein] reductase I: fabI. Alternatively: Octanoyl-[acp] + NADP+ <=> trans-Oct-2-enoyl-[acp] + NADPH + H+ (R04959, EC 1.3.1.10). Catalysed by enoyl-[acyl-carrier protein] reductase I: fabI.
(13) Octanoyl-[acp] + Malonyl-[acyl-carrier protein] => 3-Oxodecanoyl-[acp]. Octanoyl-[acp] + Malonyl-[acyl-carrier protein] <=> 3-Oxodecanoyl-[acp] + CO2 + Acyl-carrier protein (R04960, EC 2.3.1.179). Catalysed by 3-oxoacyl-[acyl-carrier-protein] synthase II: fabF.
(14) 3-Oxodecanoyl-[acp] => (3R)-3-Hydroxydecanoyl-[acyl-carrier protein]. (3R)-3-Hydroxydecanoyl-[acyl-carrier protein] + NADP+ <=> 3-Oxodecanoyl-[acp] + NADPH (R04534, EC 1.1.1.100). Catalysed by 3-oxoacyl-[acyl-carrier protein] reductase: fabG.
(15) (3R)-3-Hydroxydecanoyl-[acyl-carrier protein] => trans-Dec-2-enoyl-[acp]. (3R)-3-Hydroxydecanoyl-[acyl-carrier protein] <=> trans-Dec-2-enoyl-[acp] + H2O (R04535, EC 4.2.1.59). Catalysed by 3-hydroxyacyl-[acyl-carrier-protein] dehydratase: fabZ.
(16) trans-Dec-2-enoyl-[acp] => Decanoyl-[acp]. Decanoyl-[acp] + NAD+ <=> trans-Dec-2-enoyl-[acp] + NADH + H+ (R04961, EC 1.3.1.9). Catalysed by enoyl-[acyl-carrier protein] reductase I: fabI. Alternatively: Decanoyl-[acp] + NADP+ <=> trans-Dec-2-enoyl-[acp] + NADPH + H+ (R04962, EC 1.3.1.10). Catalysed by enoyl-[acyl-carrier protein] reductase I: fabI.
(17) Decanoyl-[acp] + Malonyl-[acyl-carrier protein] => 3-Oxododecanoyl-[acp]. Decanoyl-[acp] + Malonyl-[acyl-carrier protein] <=> 3-Oxododecanoyl-[acp] + CO2 + Acyl-carrier protein (R04963, EC 2.3.1.179). Catalysed by 3-oxoacyl-[acyl-carrier-protein] synthase II: fabF.
(18) 3-Oxododecanoyl-[acp] => (3R)-3-Hydroxydodecanoyl-[acyl-carrier protein]. (3R)-3-Hydroxydodecanoyl-[acyl-carrier protein] + NADP+ <=> 3-Oxododecanoyl-[acp] + NADPH + H+ (R04964, EC 1.1.1.100). Catalysed by 3-oxoacyl-[acyl-carrier protein] reductase: fabG.
(19) (3R)-3-Hydroxydodecanoyl-[acyl-carrier protein] => trans-Dodec-2-enoyl-[acp]. (3R)-3-Hydroxydodecanoyl-[acyl-carrier protein] <=> trans-Dodec-2-enoyl-[acp] + H2O (R04965, EC 4.2.1.59). Catalysed by 3-hydroxyacyl-[acyl-carrier-protein] dehydratase: fabZ.
(20) trans-Dodec-2-enoyl-[acp] => Dodecanoyl-[acyl-carrier protein]. Dodecanoyl-[acyl-carrier protein] + NAD+ <=> trans-Dodec-2-enoyl-[acp] + NADH + H+ (R04724, EC 1.3.1.9). Catalysed by enoyl-[acyl-carrier protein] reductase I: fabI. Alternatively: Dodecanoyl-[acyl-carrier protein] + NADP+ <=> trans-Dodec-2-enoyl-[acp] + NADPH + H+ (R04725, EC 1.3.1.10). Catalysed by enoyl-[acyl-carrier protein] reductase I: fabI.
(21) Dodecanoyl-[acyl-carrier protein] + Malonyl-[acyl-carrier protein] => 3-Oxotetradecanoyl-[acp]. Dodecanoyl-[acyl-carrier protein] + Malonyl-[acyl-carrier protein] <=> 3-Oxotetradecanoyl-[acp] + CO2 + Acyl-carrier protein (R04726, EC 2.3.1.179). Catalysed by 3-oxoacyl-[acyl-carrier-protein] synthase II: fabF.
(22) 3-Oxotetradecanoyl-[acp] => (3R)-3-Hydroxytetradecanoyl-[acyl-carrier protein]. (3R)-3-Hydroxytetradecanoyl-[acyl-carrier protein] + NADP+ <=> 3-Oxotetradecanoyl-[acp] + NADPH + H+ (R04566, EC 1.1.1.100). Catalysed by 3-oxoacyl-[acyl-carrier protein] reductase: fabG.
(23) (3R)-3-Hydroxytetradecanoyl-[acyl-carrier protein] => trans-Tetradec-2-enoyl-[acp]. (3R)-3-Hydroxytetradecanoyl-[acyl-carrier protein] <=> trans-Tetradec-2-enoyl-[acp] + H2O (R04568, EC 4.2.1.59). Catalysed by 3-hydroxyacyl-[acyl-carrier-protein] dehydratase: fabZ.
(24) trans-Tetradec-2-enoyl-[acp] => Tetradecanoyl-[acp]. Tetradecanoyl-[acp] + NAD+ <=> trans-Tetradec-2-enoyl-[acp] + NADH + H+ (R04966, EC 1.3.1.9). Catalysed by enoyl-[acyl-carrier protein] reductase I: fabI. Alternatively: Tetradecanoyl-[acp] + NADP+ <=> trans-Tetradec-2-enoyl-[acp] + NADPH + H+ (R04967, EC 1.3.1.10). Catalysed by enoyl-[acyl-carrier protein] reductase I: fabI.
(25) Tetradecanoyl-[acp] + Malonyl-[acyl-carrier protein] => 3-Oxohexadecanoyl-[acp]. Tetradecanoyl-[acp] + Malonyl-[acyl-carrier protein] <=> 3-Oxohexadecanoyl-[acp] + CO2 + Acyl-carrier protein (R04968, EC 2.3.1.179). Catalysed by 3-oxoacyl-[acyl-carrier-protein] synthase II: fabF.
(26) 3-Oxohexadecanoyl-[acp] => (3R)-3-Hydroxypalmitoyl-[acyl-carrier protein]. (3R)-3-Hydroxypalmitoyl-[acyl-carrier protein] + NADP+ <=> 3-Oxohexadecanoyl-[acp] + NADPH + H+ (R04543, EC 1.1.1.100). Catalysed by 3-oxoacyl-[acyl-carrier protein] reductase: fabG.
(27) (3R)-3-Hydroxypalmitoyl-[acyl-carrier protein] => trans-Hexadec-2-enoyl-[acp]. (3R)-3-Hydroxypalmitoyl-[acyl-carrier protein] <=> trans-Hexadec-2-enoyl-[acp] + H2O (R04544, EC 4.2.1.59). Catalysed by 3-hydroxyacyl-[acyl-carrier-protein] dehydratase: fabZ.
(28) trans-Hexadec-2-enoyl-[acp] => Hexadecanoyl-[acp]. Hexadecanoyl-[acp] + NAD+ <=> trans-Hexadec-2-enoyl-[acp] + NADH + H+ (R04969, EC 1.3.1.9). Catalysed by enoyl-[acyl-carrier protein] reductase I: fabI. Alternatively: Hexadecanoyl-[acp] + NADP+ <=> trans-Hexadec-2-enoyl-[acp] + NADPH + H+ (R04970, EC 1.3.1.10). Catalysed by enoyl-[acyl-carrier protein] reductase I: fabI.

Fatty acid biosynthesis, initiation (module M00082, complete in this genome)
(1) Acetyl-CoA => Malonyl-CoA. ATP + Acetyl-CoA + HCO3- <=> ADP + Orthophosphate + Malonyl-CoA (R00742, EC 6.4.1.2). Catalysed by acetyl-CoA carboxylase, biotin carboxylase subunit: accC (FTT_0473); acetyl-CoA carboxylase carboxyl transferase subunit alpha: accA (FTT_1498c); acetyl-CoA carboxylase carboxyl transferase subunit beta: accD (FTT_0372c); acetyl-CoA carboxylase biotin carboxyl carrier protein: accB (FTT_0472).
(2) Malonyl-CoA => Malonyl-[acyl-carrier protein]. Malonyl-CoA + Acyl-carrier protein <=> CoA + Malonyl-[acyl-carrier protein] (R01626, EC 2.3.1.39). Catalysed by [acyl-carrier-protein] S-malonyltransferase: FTT_1374.
(3) From the substrate of step 1: Acetyl-CoA => Acetyl-[acyl-carrier protein]. Reaction R01624. No gene is listed for this step.
(4) Acetyl-[acyl-carrier protein] + Malonyl-[acyl-carrier protein] => Acetoacetyl-[acp]. Reaction R04355 (fabF), as in step 1 of module M00083.
* Alternative to steps 3-4: Acetyl-CoA + Malonyl-[acyl-carrier protein] => Acetoacetyl-[acp]. Acetyl-CoA + Malonyl-[acyl-carrier protein] <=> Acetoacetyl-[acp] + CoA + CO2 (R10707, EC 2.3.1.180). Catalysed by 3-oxoacyl-[acyl-carrier-protein] synthase III: fabH (FTT_1373).

beta-Oxidation (module M00087, partly present)
(1) Palmitoyl-CoA => trans-Hexadec-2-enoyl-CoA. Palmitoyl-CoA + FAD <=> trans-Hexadec-2-enoyl-CoA + FADH2 (R01279, EC 1.3.99.-). Catalysed by acyl-CoA dehydrogenase: fadE (FTT_1529).
(2) trans-Hexadec-2-enoyl-CoA <=> (S)-3-Hydroxyhexadecanoyl-CoA. Reaction R04738. No gene is listed for this step.
(3) (S)-3-Hydroxyhexadecanoyl-CoA <=> 3-Oxopalmitoyl-CoA. (S)-3-Hydroxyhexadecanoyl-CoA + NAD+ <=> 3-Oxopalmitoyl-CoA + NADH + H+ (R04737, EC 1.1.1.35). Catalysed by 3-hydroxyacyl-CoA dehydrogenase: fadB_acbP (FTT_1530).
(4) 3-Oxopalmitoyl-CoA <=> Tetradecanoyl-CoA + Acetyl-CoA. Tetradecanoyl-CoA + Acetyl-CoA <=> CoA + 3-Oxopalmitoyl-CoA (R03991, EC 2.3.1.16). Catalysed by acetyl-CoA acyltransferase: fadA (FTT_1531).
(5) Tetradecanoyl-CoA => trans-Tetradec-2-enoyl-CoA. Tetradecanoyl-CoA + FAD <=> trans-Tetradec-2-enoyl-CoA + FADH2 (R03990, EC 1.3.99.-). Catalysed by acyl-CoA dehydrogenase: fadE.
(6) trans-Tetradec-2-enoyl-CoA <=> (S)-3-Hydroxytetradecanoyl-CoA. Reaction R04740. No gene is listed for this step.
(7) (S)-3-Hydroxytetradecanoyl-CoA <=> 3-Oxotetradecanoyl-CoA. (S)-3-Hydroxytetradecanoyl-CoA + NAD+ <=> 3-Oxotetradecanoyl-CoA + NADH (R04739, EC 1.1.1.35). Catalysed by 3-hydroxyacyl-CoA dehydrogenase: fadB_acbP.
(8) 3-Oxotetradecanoyl-CoA <=> Lauroyl-CoA + Acetyl-CoA. Lauroyl-CoA + Acetyl-CoA <=> CoA + 3-Oxotetradecanoyl-CoA (R03858, EC 2.3.1.16). Catalysed by acetyl-CoA acyltransferase: fadA.
(9) Lauroyl-CoA => 2-trans-Dodecenoyl-CoA. Lauroyl-CoA + FAD <=> 2-trans-Dodecenoyl-CoA + FADH2 (R03857, EC 1.3.99.-). Catalysed by acyl-CoA dehydrogenase: fadE.
(10) 2-trans-Dodecenoyl-CoA <=> (S)-3-Hydroxydodecanoyl-CoA. Reaction R04170. No gene is listed for this step.
(11) (S)-3-Hydroxydodecanoyl-CoA <=> 3-Oxododecanoyl-CoA. (S)-3-Hydroxydodecanoyl-CoA + NAD+ <=> 3-Oxododecanoyl-CoA + NADH + H+ (R04741, EC 1.1.1.35). Catalysed by 3-hydroxyacyl-CoA dehydrogenase: fadB_acbP.
(12) 3-Oxododecanoyl-CoA <=> Decanoyl-CoA + Acetyl-CoA. Decanoyl-CoA + Acetyl-CoA <=> CoA + 3-Oxododecanoyl-CoA (R04742, EC 2.3.1.16). Catalysed by acetyl-CoA acyltransferase: fadA.
(13) Decanoyl-CoA => trans-Dec-2-enoyl-CoA. Decanoyl-CoA + FAD <=> trans-Dec-2-enoyl-CoA + FADH2 (R04754, EC 1.3.99.-). Catalysed by acyl-CoA dehydrogenase: fadE.
(14) trans-Dec-2-enoyl-CoA <=> (S)-Hydroxydecanoyl-CoA. Reaction R04744. No gene is listed for this step.
(15) (S)-Hydroxydecanoyl-CoA <=> 3-Oxodecanoyl-CoA. (S)-Hydroxydecanoyl-CoA + NAD+ <=> 3-Oxodecanoyl-CoA + NADH + H+ (R04743, EC 1.1.1.35). Catalysed by 3-hydroxyacyl-CoA dehydrogenase: fadB_acbP.
(16) 3-Oxodecanoyl-CoA <=> Octanoyl-CoA + Acetyl-CoA. Octanoyl-CoA + Acetyl-CoA <=> CoA + 3-Oxodecanoyl-CoA (R03778, EC 2.3.1.16). Catalysed by acetyl-CoA acyltransferase: fadA.
(17) Octanoyl-CoA => trans-Oct-2-enoyl-CoA. Octanoyl-CoA + FAD <=> trans-Oct-2-enoyl-CoA + FADH2 (R03777, EC 1.3.99.-). Catalysed by acyl-CoA dehydrogenase: fadE.
(18) trans-Oct-2-enoyl-CoA <=> (S)-3-Hydroxyoctanoyl-CoA. Reaction R04746. No gene is listed for this step.
(19) (S)-3-Hydroxyoctanoyl-CoA <=> 3-Oxooctanoyl-CoA. (S)-3-Hydroxyoctanoyl-CoA + NAD+ <=> 3-Oxooctanoyl-CoA + NADH + H+ (R04745, EC 1.1.1.35). Catalysed by 3-hydroxyacyl-CoA dehydrogenase: fadB_acbP.
(20) 3-Oxooctanoyl-CoA <=> Hexanoyl-CoA + Acetyl-CoA. Hexanoyl-CoA + Acetyl-CoA <=> CoA + 3-Oxooctanoyl-CoA (R04747, EC 2.3.1.16). Catalysed by acetyl-CoA acyltransferase: fadA.
(21) Hexanoyl-CoA => trans-Hex-2-enoyl-CoA. Hexanoyl-CoA + FAD <=> trans-Hex-2-enoyl-CoA + FADH2 (R04751, EC 1.3.99.-). Catalysed by acyl-CoA dehydrogenase: fadE.
(22) trans-Hex-2-enoyl-CoA <=> (S)-Hydroxyhexanoyl-CoA. Reaction R04749. No gene is listed for this step.
(23) (S)-Hydroxyhexanoyl-CoA <=> 3-Oxohexanoyl-CoA. (S)-Hydroxyhexanoyl-CoA + NAD+ <=> 3-Oxohexanoyl-CoA + NADH + H+ (R04748, EC 1.1.1.35). Catalysed by 3-hydroxyacyl-CoA dehydrogenase: fadB_acbP.
(24) 3-Oxohexanoyl-CoA <=> Butanoyl-CoA + Acetyl-CoA. Acetyl-CoA + Butanoyl-CoA <=> CoA + 3-Oxohexanoyl-CoA (R01177, EC 2.3.1.16). Catalysed by acetyl-CoA acyltransferase: fadA.
(25) Butanoyl-CoA <=> Crotonoyl-CoA. Butanoyl-CoA + FAD <=> FADH2 + Crotonoyl-CoA (R01175, EC 1.3.99.-). Catalysed by acyl-CoA dehydrogenase: fadE.
(26) Crotonoyl-CoA <=> (S)-3-Hydroxybutanoyl-CoA. Reaction R03026. No gene is listed for this step.
(27) (S)-3-Hydroxybutanoyl-CoA <=> Acetoacetyl-CoA. (S)-3-Hydroxybutanoyl-CoA + NAD+ <=> Acetoacetyl-CoA + NADH + H+ (R01975, EC 1.1.1.35). Catalysed by 3-hydroxyacyl-CoA dehydrogenase: fadB_acbP.
(28) Acetoacetyl-CoA <=> Acetyl-CoA. 2 Acetyl-CoA <=> CoA + Acetoacetyl-CoA (R00238, EC 2.3.1.16). Catalysed by acetyl-CoA acyltransferase: fadA.

Further reactions
* Hexadecanoic acid => Palmitoyl-CoA. ATP + Hexadecanoic acid + CoA <=> AMP + Palmitoyl-CoA + Diphosphate (R01280, EC 6.2.1.3). Catalysed by long-chain-fatty-acid---CoA ligase: fadD1 (FTT_1254), fadD2 (FTT_1528).
* Hexadecanoyl-[acp] => 3-Oxostearoyl-[acp]. Hexadecanoyl-[acp] + Malonyl-[acyl-carrier protein] <=> 3-Oxostearoyl-[acp] + Acyl-carrier protein + CO2 (R07762, EC 2.3.1.179). Catalysed by 3-oxoacyl-[acyl-carrier-protein] synthase II: fabF.
* 3-Oxostearoyl-[acp] => (3R)-3-Hydroxyoctadecanoyl-[acyl-carrier protein]. 3-Oxostearoyl-[acp] + NADPH + H+ <=> (3R)-3-Hydroxyoctadecanoyl-[acyl-carrier protein] + NADP+ (R07763, EC 1.1.1.100). Catalysed by 3-oxoacyl-[acyl-carrier protein] reductase: fabG.
* (3R)-3-Hydroxyoctadecanoyl-[acyl-carrier protein] => (2E)-Octadecenoyl-[acp]. (3R)-3-Hydroxyoctadecanoyl-[acyl-carrier protein] <=> (2E)-Octadecenoyl-[acp] + H2O (R07764, EC 2.3.1.-, 4.2.1.-). Catalysed by 3-hydroxyacyl-[acyl-carrier-protein] dehydratase: fabZ.
* (2E)-Octadecenoyl-[acp] => Octadecanoyl-[acyl-carrier protein]. (2E)-Octadecenoyl-[acp] + NADH + H+ <=> Octadecanoyl-[acyl-carrier protein] + NAD+ (R07765, EC 1.3.1.9). Catalysed by enoyl-[acyl-carrier protein] reductase I: fabI.
* Links Stearoyl-CoA and Oleoyl-CoA. Stearoyl-CoA + 2 Ferrocytochrome b5 + Oxygen + 2 H+ <=> Oleoyl-CoA + 2 Ferricytochrome b5 + 2 H2O (R02222, EC 1.14.19.1). Catalysed by stearoyl-CoA desaturase (Delta-9 desaturase): FTT_0148, ole1 (FTT_1552).

Modules complete in this genome
* beta-Oxidation, acyl-CoA synthesis (M00086)
* Fatty acid biosynthesis, initiation (M00082)
* Fatty acid biosynthesis, elongation (M00083)
